A KEGG organism pathway
Organism: Deinococcus psychrotolerans (Prokaryotes > Bacteria > Deinococcota > Deinococcus) (part 2 of 2)
Derived from the reference map by orthology, which does not show that the pathway is active here.

## Further reactions
- (S)-Malate <=> Glyoxylate. (S)-Malate + CoA <=> Acetyl-CoA + H2O + Glyoxylate (R00472, EC 2.3.3.9). Catalysed by malate synthase: aceB (EHF33_17900), EHF33_17925.
- Pyruvate <=> Phosphoenolpyruvate. ATP + Pyruvate <=> ADP + Phosphoenolpyruvate (R00200, EC 2.7.1.40). Catalysed by pyruvate kinase: pyk (EHF33_10075).
- Pyruvate <=> Acetyl-CoA. Pyruvate + CoA + NAD+ <=> Acetyl-CoA + CO2 + NADH + H+ (R00209, EC 1.2.1.104). Catalysed by pyruvate dehydrogenase E1 component subunit alpha: pdhA (EHF33_17380); pyruvate dehydrogenase E1 component subunit beta: EHF33_17375; pyruvate dehydrogenase E1 component: aceE (EHF33_02015); dihydrolipoyl dehydrogenase: lpdA (EHF33_04195), lpdA (EHF33_13090); pyruvate dehydrogenase E2 component (dihydrolipoyllysine-residue acetyltransferase): aceF (EHF33_02010).
- Pyruvate + Succinate semialdehyde <=> 2,4-Dihydroxyhept-2-enedioate. Succinate semialdehyde + Pyruvate <=> 2,4-Dihydroxyhept-2-enedioate (R01647, EC 4.1.2.52). Catalysed by 4-hydroxy-2-oxoheptanedioate aldolase: hpaI (EHF33_17510).
- Succinate semialdehyde <=> Succinate. Succinate semialdehyde + NAD+ + H2O <=> Succinate + NADH + H+ (R00713, EC 1.2.1.16). Catalysed by succinate-semialdehyde dehydrogenase / glutarate-semialdehyde dehydrogenase: EHF33_16225.
- Succinate semialdehyde <=> Succinate. Succinate semialdehyde + NADP+ + H2O <=> Succinate + NADPH + H+ (R00714, EC 1.2.1.16, 1.2.1.79). Catalysed by succinate-semialdehyde dehydrogenase / glutarate-semialdehyde dehydrogenase: EHF33_16225.
- L-Glutamate <=> L-Glutamine. 2 L-Glutamate + NADP+ <=> L-Glutamine + 2-Oxoglutarate + NADPH + H+ (R00114, EC 1.4.1.13). Catalysed by glutamate synthase (NADPH) large chain: EHF33_17520; glutamate synthase (NADPH) small chain: EHF33_17525.
- L-Glutamate <=> 2-Oxoglutarate. L-Glutamate + NAD+ + H2O <=> 2-Oxoglutarate + Ammonia + NADH + H+ (R00243, EC 1.4.1.3). Catalysed by glutamate dehydrogenase (NAD(P)+): EHF33_01575, EHF33_01580.
- 2-Oxoglutarate <=> Succinyl-CoA. 2-Oxoglutarate + CoA + NAD+ <=> Succinyl-CoA + CO2 + NADH + H+ (R08549, EC 1.2.1.105). Catalysed by 2-oxoglutarate dehydrogenase E1 component: EHF33_08390; dihydrolipoyl dehydrogenase: lpdA; 2-oxoglutarate dehydrogenase E2 component (dihydrolipoamide succinyltransferase): odhB (EHF33_08385).
- 4-Aminobutanoate <=> Succinate semialdehyde. 4-Aminobutanoate + 2-Oxoglutarate <=> Succinate semialdehyde + L-Glutamate (R01648, EC 2.6.1.19). Catalysed by 4-aminobutyrate aminotransferase / (S)-3-amino-2-methylpropionate transaminase / 5-aminovalerate transaminase: gabT.
- L-Glutamate <=> L-Glutamyl-tRNA(Glu). tRNA(Glu) + L-Glutamate + ATP <=> L-Glutamyl-tRNA(Glu) + Diphosphate + AMP (R05578, EC 6.1.1.17). Catalysed by glutamyl-tRNA synthetase: EHF33_00865, gluQ (EHF33_02800).
- L-Glutamyl-tRNA(Glu) <=> (S)-4-Amino-5-oxopentanoate. L-Glutamyl-tRNA(Glu) + NADPH + H+ <=> (S)-4-Amino-5-oxopentanoate + tRNA(Glu) + NADP+ (R04109, EC 1.2.1.70). Catalysed by glutamyl-tRNA reductase: EHF33_04430.
- (S)-4-Amino-5-oxopentanoate <=> 5-Aminolevulinate. 5-Aminolevulinate <=> (S)-4-Amino-5-oxopentanoate (R02272, EC 5.4.3.8). Catalysed by glutamate-1-semialdehyde 2,1-aminomutase: hemL (EHF33_13290).
- 5-Aminolevulinate <=> Porphobilinogen. 2 5-Aminolevulinate <=> Porphobilinogen + 2 H2O (R00036, EC 4.2.1.24). Catalysed by porphobilinogen synthase: hemB (EHF33_05920).
- Porphobilinogen <=> Hydroxymethylbilane. 4 Porphobilinogen + H2O <=> Hydroxymethylbilane + 4 Ammonia (R00084, EC 2.5.1.61). Catalysed by hydroxymethylbilane synthase: EHF33_09885.
- Hydroxymethylbilane <=> Uroporphyrinogen III. Hydroxymethylbilane <=> Uroporphyrinogen III + H2O (R03165, EC 4.2.1.75). Catalysed by uroporphyrinogen III methyltransferase / synthase: cobA (EHF33_02410).
- Uroporphyrinogen III <=> Precorrin 2. 2 S-Adenosyl-L-methionine + Uroporphyrinogen III <=> 2 S-Adenosyl-L-homocysteine + Precorrin 2 (R03194, EC 2.1.1.107). Catalysed by uroporphyrinogen III methyltransferase / synthase: cobA.
- Isocitrate <=> Glyoxylate. Isocitrate <=> Succinate + Glyoxylate (R00479, EC 4.1.3.1). Catalysed by isocitrate/methylisocitrate lyase: aceA (EHF33_07055).
- 3-Phospho-D-glycerate <=> 3-Phosphonooxypyruvate. 3-Phospho-D-glycerate + NAD+ <=> 3-Phosphonooxypyruvate + NADH + H+ (R01513, EC 1.1.1.95). Catalysed by D-3-phosphoglycerate dehydrogenase / 2-oxoglutarate reductase: EHF33_07495.
- Glycerone phosphate <=> Methylglyoxal. Glycerone phosphate <=> Methylglyoxal + Orthophosphate (R01016, EC 4.2.3.3). Catalysed by methylglyoxal synthase: mgsA (EHF33_06030).
- D-Fructose 6-phosphate <=> D-Erythrose 4-phosphate. D-Fructose 6-phosphate + Orthophosphate <=> Acetyl phosphate + D-Erythrose 4-phosphate + H2O (R00761, EC 4.1.2.22). Catalysed by xylulose-5-phosphate/fructose-6-phosphate phosphoketolase: EHF33_16150, EHF33_18335.
- D-Ribose 5-phosphate <=> 5-Phospho-alpha-D-ribose 1-diphosphate. ATP + D-Ribose 5-phosphate <=> AMP + 5-Phospho-alpha-D-ribose 1-diphosphate (R01049, EC 2.7.6.1). Catalysed by ribose-phosphate pyrophosphokinase: EHF33_13705.
- Hydrogen sulfide + O-Acetyl-L-serine <=> Acetate + L-Cysteine. O-Acetyl-L-serine + Hydrogen sulfide <=> L-Cysteine + Acetate (R00897, EC 2.5.1.47). Catalysed by cysteine synthase: cysK (EHF33_12560).
- L-Serine <=> 5,10-Methylenetetrahydromethanopterin. L-Serine + 5,6,7,8-Tetrahydromethanopterin <=> 5,10-Methylenetetrahydromethanopterin + Glycine + H2O (R09099, EC 2.1.2.1). Catalysed by glycine hydroxymethyltransferase: EHF33_04955.
- 2-Phospho-D-glycerate <=> 3-Phospho-D-glycerate (R01518, EC 5.4.2.11, 5.4.2.12). Catalysed by 2,3-bisphosphoglycerate-dependent phosphoglycerate mutase: EHF33_01280; 2,3-bisphosphoglycerate-independent phosphoglycerate mutase: EHF33_11990.
- alpha-D-Glucose 6-phosphate <=> beta-D-Fructose 6-phosphate (R02740, EC 5.3.1.9). Catalysed by glucose-6-phosphate isomerase: EHF33_17035.
- 4-Hydroxybenzoate <=> Phenol. 4-Hydroxybenzoate <=> Phenol + CO2 (R01238, EC 4.1.1.61). Catalysed by flavin prenyltransferase: EHF33_12045.
- Formate <=> CO2. Formate + NAD+ <=> H+ + CO2 + NADH (R00519, EC 1.17.1.9). Catalysed by formate dehydrogenase major subunit: EHF33_02270.
- 2,3-Dihydroxytoluene <=> 2-Hydroxy-6-keto-2,4-heptadienoate. 2,3-Dihydroxytoluene + Oxygen <=> 2-Hydroxy-6-keto-2,4-heptadienoate (R04089, EC 1.13.11.2). Catalysed by catechol 2,3-dioxygenase: EHF33_00550.
- D-Gluconic acid <=> 6-Phospho-D-gluconate. ATP + D-Gluconic acid <=> ADP + 6-Phospho-D-gluconate (R01737, EC 2.7.1.12). Catalysed by gluconokinase: EHF33_01910.
- L-Aspartate 4-semialdehyde <=> (2S,4S)-4-Hydroxy-2,3,4,5-tetrahydrodipicolinate. L-Aspartate 4-semialdehyde + Pyruvate <=> (2S,4S)-4-Hydroxy-2,3,4,5-tetrahydrodipicolinate + H2O (R10147, EC 4.3.3.7). Catalysed by 4-hydroxy-tetrahydrodipicolinate synthase: EHF33_19605.
- 2-Oxohept-3-enedioate <=> 2,4-Dihydroxyhept-2-enedioate. 2-Oxohept-3-enedioate + H2O <=> 2,4-Dihydroxyhept-2-enedioate (R04132, EC 4.2.1.-). Catalysed by 2-oxo-hept-3-ene-1,7-dioate hydratase: hpaH (EHF33_17505).
- 3-Hydroxypimeloyl-CoA <=> 3-Oxopimeloyl-CoA. 3-Hydroxypimeloyl-CoA + NAD+ <=> 3-Oxopimeloyl-CoA + NADH + H+ (R05305, EC 1.1.1.35). Catalysed by 3-hydroxyacyl-CoA dehydrogenase: EHF33_09525, EHF33_11940.
- 3-Oxopimeloyl-CoA <=> Glutaryl-CoA. 3-Oxopimeloyl-CoA + CoA <=> Glutaryl-CoA + Acetyl-CoA (R05586, EC 2.3.1.16). Catalysed by acetyl-CoA acyltransferase: EHF33_09515, EHF33_11930.
- Xanthine <=> Urate. Xanthine + NAD+ + H2O <=> Urate + NADH + H+ (R02103, EC 1.17.1.4). Catalysed by xanthine dehydrogenase small subunit: EHF33_16795; xanthine dehydrogenase large subunit: xdhB (EHF33_16790).
- Urate <=> 5-Hydroxyisourate. Urate + Oxygen + H2O <=> 5-Hydroxyisourate + Hydrogen peroxide (R02106, EC 1.7.3.3). Catalysed by urate oxidase: pucL (EHF33_16910).
- 5-Hydroxyisourate <=> 5-Hydroxy-2-oxo-4-ureido-2,5-dihydro-1H-imidazole-5-carboxylate. 5-Hydroxyisourate + H2O <=> 5-Hydroxy-2-oxo-4-ureido-2,5-dihydro-1H-imidazole-5-carboxylate (R06601, EC 3.5.2.17). Catalysed by 5-hydroxyisourate hydrolase: uraH (EHF33_16915).
- (S)-Allantoin <=> Allantoate. (S)-Allantoin + H2O <=> Allantoate (R02425, EC 3.5.2.5). Catalysed by allantoinase: EHF33_17935.
- Ammonia <=> L-Glutamine. ATP + L-Glutamate + Ammonia <=> ADP + Orthophosphate + L-Glutamine (R00253, EC 6.3.1.2). Catalysed by glutamine synthetase: glnA (EHF33_03005), EHF33_03010, EHF33_18480.
- Allantoate <=> (S)-Ureidoglycine. Allantoate + H2O <=> (S)-Ureidoglycine + Ammonia + CO2 (R02423, EC 3.5.3.9). Catalysed by allantoate deiminase: EHF33_17930, EHF33_18765.
- (S)-Ureidoglycine <=> (S)-Ureidoglycolate. (S)-Ureidoglycine + H2O <=> (S)-Ureidoglycolate + Ammonia (R05554, EC 3.5.3.26). Catalysed by (S)-ureidoglycine aminohydrolase: EHF33_17940.
- 1,3,7-Trimethyluric acid <=> 3,6,8-Trimethylallantoin. 1,3,7-Trimethyluric acid + Oxygen + 2 H2O <=> 3,6,8-Trimethylallantoin + CO2 + Hydrogen peroxide (R07981, EC 1.7.3.3). Catalysed by urate oxidase: pucL.
- Acrylic acid <=> Acrylamide. Acrylic acid + Ammonia <=> Acrylamide + H2O (R05551, EC 3.5.1.4). Catalysed by amidase: EHF33_05330, EHF33_08405.
- 3'-Phosphoadenylyl sulfate <=> Adenylyl sulfate. 3'-Phosphoadenylyl sulfate + H2O <=> Adenylyl sulfate + Orthophosphate (R00508, EC 3.1.3.7). Catalysed by bifunctional oligoribonuclease and PAP phosphatase NrnA: EHF33_10330.
- Anthranilate <=> Anthraniloyl-CoA. ATP + Anthranilate + CoA <=> AMP + Diphosphate + Anthraniloyl-CoA (R00982, EC 6.2.1.32). Catalysed by 2-aminobenzoate-CoA ligase: EHF33_19000.
- Anthraniloyl-CoA <=> 2-Amino-5-oxocyclohex-1-enecarbonyl-CoA. Anthraniloyl-CoA + Oxygen + 2 NADH + 2 H+ <=> 2-Amino-5-oxocyclohex-1-enecarbonyl-CoA + H2O + 2 NAD+ (R03998, EC 1.14.13.40). Catalysed by anthraniloyl-CoA monooxygenase: EHF33_18975.
- Anthraniloyl-CoA <=> 2-Amino-5-oxocyclohex-1-enecarbonyl-CoA. Anthraniloyl-CoA + Oxygen + 2 NADPH + 2 H+ <=> 2-Amino-5-oxocyclohex-1-enecarbonyl-CoA + H2O + 2 NADP+ (R03999, EC 1.14.13.40). Catalysed by anthraniloyl-CoA monooxygenase: EHF33_18975.
- Thiosulfate <=> Sulfite. Thiosulfate + Cyanide ion <=> Sulfite + Thiocyanate (R01931, EC 2.8.1.1). Catalysed by thiosulfate/3-mercaptopyruvate sulfurtransferase: EHF33_09700, EHF33_13325, EHF33_15105.
- Ethanol <=> Acetaldehyde. Ethanol + NADP+ <=> Acetaldehyde + NADPH + H+ (R00746, EC 1.1.1.2). Catalysed by alcohol dehydrogenase (NADP+): EHF33_17255.
- D-Fructose 1-phosphate <=> Glycerone phosphate. D-Fructose 1-phosphate <=> Glycerone phosphate + D-Glyceraldehyde (R02568, EC 4.1.2.13). Catalysed by fructose-bisphosphate aldolase, class II: fba, EHF33_18000.
- alpha-D-Glucose <=> beta-D-Glucose (R01602, EC 5.1.3.3). Catalysed by aldose 1-epimerase: EHF33_01045, EHF33_16875.
- beta-D-Glucose <=> beta-D-Glucose 6-phosphate. ATP + beta-D-Glucose <=> ADP + beta-D-Glucose 6-phosphate (R01600, EC 2.7.1.2). Catalysed by glucokinase: EHF33_06380, EHF33_19360.
- beta-D-Glucose <=> beta-D-Glucose 6-phosphate. Polyphosphate + beta-D-Glucose <=> Polyphosphate + beta-D-Glucose 6-phosphate (R02187, EC 2.7.1.63). Catalysed by polyphosphate glucokinase: EHF33_12660.
- alpha-D-Glucose <=> alpha-D-Glucose 6-phosphate. ATP + alpha-D-Glucose <=> ADP + alpha-D-Glucose 6-phosphate (R01786, EC 2.7.1.2). Catalysed by glucokinase: EHF33_06380, EHF33_19360.
- alpha-D-Glucose <=> alpha-D-Glucose 6-phosphate. Polyphosphate + alpha-D-Glucose <=> Polyphosphate + alpha-D-Glucose 6-phosphate (R02189, EC 2.7.1.63). Catalysed by polyphosphate glucokinase: EHF33_12660.
- D-Glucose 1-phosphate <=> alpha-D-Glucose 6-phosphate (R00959, EC 5.4.2.2). Catalysed by phosphoglucomutase: EHF33_00805.
- myo-Inositol <=> 2,4,6/3,5-Pentahydroxycyclohexanone. myo-Inositol + NAD+ <=> 2,4,6/3,5-Pentahydroxycyclohexanone + NADH + H+ (R01183, EC 1.1.1.18). Catalysed by myo-inositol 2-dehydrogenase / D-chiro-inositol 1-dehydrogenase: iolG (EHF33_18515).
- 2,4,6/3,5-Pentahydroxycyclohexanone <=> 3D-3,5/4-Trihydroxycyclohexane-1,2-dione. 2,4,6/3,5-Pentahydroxycyclohexanone <=> 3D-3,5/4-Trihydroxycyclohexane-1,2-dione + H2O (R02782, EC 4.2.1.44). Catalysed by inosose dehydratase: EHF33_18525.
- 3D-3,5/4-Trihydroxycyclohexane-1,2-dione <=> 5-Deoxy-D-glucuronate. 3D-3,5/4-Trihydroxycyclohexane-1,2-dione + H2O <=> 5-Deoxy-D-glucuronate (R08603, EC 3.7.1.22). Catalysed by 3D-(3,5/4)-trihydroxycyclohexane-1,2-dione acylhydrolase (decyclizing): iolD (EHF33_18530).
- 5-Deoxy-D-glucuronate <=> 2-Deoxy-5-keto-D-gluconic acid (R08503, EC 5.3.1.30). Catalysed by 5-deoxy-glucuronate isomerase: iolB (EHF33_18510).
- 2-Deoxy-5-keto-D-gluconic acid <=> 2-Deoxy-5-keto-D-gluconic acid 6-phosphate. 2-Deoxy-5-keto-D-gluconic acid + ATP <=> 2-Deoxy-5-keto-D-gluconic acid 6-phosphate + ADP (R05661, EC 2.7.1.92). Catalysed by 5-dehydro-2-deoxygluconokinase: iolC (EHF33_18520).
- Benzoyl phosphate <=> Benzoate. Benzoyl phosphate + H2O <=> Benzoate + Orthophosphate (R01421, EC 3.6.1.7). Catalysed by acylphosphatase: EHF33_02860.
- Pyridoxine <=> Pyridoxal. Pyridoxine + NADP+ <=> Pyridoxal + NADPH + H+ (R01708, EC 1.1.1.65). Catalysed by pyridoxine 4-dehydrogenase: EHF33_08950, EHF33_13195.
- Pyridoxamine <=> Pyridoxal. Pyridoxamine + H2O + Oxygen <=> Pyridoxal + Ammonia + Hydrogen peroxide (R01710, EC 1.4.3.5). Catalysed by pyridoxamine 5'-phosphate oxidase: pdxH (EHF33_13210).
- Pyridoxine <=> Pyridoxal. Pyridoxine + Oxygen <=> Pyridoxal + Hydrogen peroxide (R01711, EC 1.4.3.5). Catalysed by pyridoxamine 5'-phosphate oxidase: pdxH.
- L-Homoserine <=> O-Phospho-L-homoserine. ATP + L-Homoserine <=> ADP + O-Phospho-L-homoserine (R01771, EC 2.7.1.39). Catalysed by homoserine kinase: EHF33_02510.
- O-Phospho-L-homoserine <=> L-Threonine. O-Phospho-L-homoserine + H2O <=> L-Threonine + Orthophosphate (R01466, EC 4.2.3.1). Catalysed by threonine synthase: EHF33_02515.
- L-Threonine <=> Glycine. L-Threonine <=> Glycine + Acetaldehyde (R00751, EC 4.1.2.48). Catalysed by threonine aldolase: EHF33_11110.
- L-Homoserine <=> L-Aspartate 4-semialdehyde. L-Homoserine + NAD+ <=> L-Aspartate 4-semialdehyde + NADH + H+ (R01773, EC 1.1.1.3). Catalysed by homoserine dehydrogenase: EHF33_01520.
- L-Homoserine <=> L-Aspartate 4-semialdehyde. L-Homoserine + NADP+ <=> L-Aspartate 4-semialdehyde + NADPH + H+ (R01775, EC 1.1.1.3). Catalysed by homoserine dehydrogenase: EHF33_01520.
- L-Homoserine <=> O-Succinyl-L-homoserine. Succinyl-CoA + L-Homoserine <=> CoA + O-Succinyl-L-homoserine (R01777, EC 2.3.1.46). Catalysed by homoserine O-acetyltransferase/O-succinyltransferase: EHF33_02870, EHF33_18665, EHF33_18965.
- L-Rhamnose <=> L-Rhamnulose (R02437, EC 5.3.1.14). Catalysed by L-rhamnose isomerase / sugar isomerase: rhaI (EHF33_08070).
- L-Rhamnulose <=> L-Rhamnulose 1-phosphate. ATP + L-Rhamnulose <=> ADP + L-Rhamnulose 1-phosphate (R03014, EC 2.7.1.5). Catalysed by rhamnulokinase: EHF33_08060.
- (S)-Lactate <=> Pyruvate. (S)-Lactate + NAD+ <=> Pyruvate + NADH + H+ (R00703, EC 1.1.1.27). Catalysed by L-lactate dehydrogenase: EHF33_15210.
- Trimethylamine N-oxide <=> Trimethylamine. Trimethylamine + 2 Ferricytochrome c + H2O <=> Trimethylamine N-oxide + 2 Ferrocytochrome c + 2 H+ (R02560, EC 1.7.2.3). Catalysed by trimethylamine-N-oxide reductase (cytochrome c): torA (EHF33_15035).
- 4-Hydroxyphenylacetate <=> 3,4-Dihydroxyphenylacetate. 4-Hydroxyphenylacetate + Oxygen + NADH + H+ <=> 3,4-Dihydroxyphenylacetate + NAD+ + H2O (R02698, EC 1.14.14.9). Catalysed by 4-hydroxyphenylacetate 3-monooxygenase: hpaB (EHF33_17480).
- N-Succinyl-LL-2,6-diaminoheptanedioate <=> LL-2,6-Diaminoheptanedioate. N-Succinyl-LL-2,6-diaminoheptanedioate + H2O <=> Succinate + LL-2,6-Diaminoheptanedioate (R02734, EC 3.5.1.18). Catalysed by succinyl-diaminopimelate desuccinylase: EHF33_07530.
- meso-2,6-Diaminoheptanedioate <=> L-Lysine. meso-2,6-Diaminoheptanedioate <=> L-Lysine + CO2 (R00451, EC 4.1.1.20). Catalysed by diaminopimelate decarboxylase: lysA (EHF33_00375).
- 2-Carboxy-2,5-dihydro-5-oxofuran-2-acetate <=> 2-Oxo-2,3-dihydrofuran-5-acetate. 2-Carboxy-2,5-dihydro-5-oxofuran-2-acetate <=> 2-Oxo-2,3-dihydrofuran-5-acetate + CO2 (R03470, EC 4.1.1.44). Catalysed by 4-carboxymuconolactone decarboxylase: EHF33_05685.
- 7-Methyl-3-oxo-6-octenoyl-CoA <=> 5-Methylhex-4-enoyl-CoA + Acetyl-CoA. 7-Methyl-3-oxo-6-octenoyl-CoA + CoA <=> 5-Methylhex-4-enoyl-CoA + Acetyl-CoA (R08091, EC 2.3.1.16). Catalysed by acetyl-CoA acyltransferase: EHF33_09515, EHF33_11930.
- 5-Methyl-3-oxo-4-hexenoyl-CoA <=> 3-Methylcrotonyl-CoA. 5-Methyl-3-oxo-4-hexenoyl-CoA + CoA <=> 3-Methylcrotonyl-CoA + Acetyl-CoA (R08095, EC 2.3.1.16). Catalysed by acetyl-CoA acyltransferase: EHF33_09515, EHF33_11930.
- Protoanemonin <=> cis-Acetylacrylate. Protoanemonin + H2O <=> cis-Acetylacrylate (R05510, EC 3.1.1.45). Catalysed by carboxymethylenebutenolidase: EHF33_11760.
- N-Succinyl-LL-2,6-diaminoheptanedioate <=> N-Succinyl-2-L-amino-6-oxoheptanedioate. N-Succinyl-LL-2,6-diaminoheptanedioate + 2-Oxoglutarate <=> N-Succinyl-2-L-amino-6-oxoheptanedioate + L-Glutamate (R04475, EC 2.6.1.17). Catalysed by N-succinyldiaminopimelate aminotransferase: EHF33_01145.
- cis-4-Carboxymethylenebut-2-en-4-olide <=> 2-Maleylacetate. cis-4-Carboxymethylenebut-2-en-4-olide + H2O <=> 2-Maleylacetate (R03893, EC 3.1.1.45). Catalysed by carboxymethylenebutenolidase: EHF33_11760.
- 3-Sulfocatechol <=> 2-Hydroxymuconate. 3-Sulfocatechol + Oxygen + H2O <=> 2-Hydroxymuconate + Sulfite (R07795, EC 1.13.11.2). Catalysed by catechol 2,3-dioxygenase: EHF33_00550.
- Chloroacetic acid <=> Glycolate. Chloroacetic acid + H2O <=> Glycolate + Hydrochloric acid (R05287, EC 3.8.1.2). Catalysed by 2-haloacid dehalogenase: EHF33_00180.
- 3-Vinylcatechol <=> 2-Hydroxy-6-oxoocta-2,4,7-trienoate. 3-Vinylcatechol + Oxygen <=> 2-Hydroxy-6-oxoocta-2,4,7-trienoate (R05404, EC 1.13.11.2). Catalysed by catechol 2,3-dioxygenase: EHF33_00550.
- Benzoylacetyl-CoA <=> Benzoyl-CoA. Benzoylacetyl-CoA + CoA <=> Benzoyl-CoA + Acetyl-CoA (R05506, EC 2.3.1.16). Catalysed by acetyl-CoA acyltransferase: EHF33_09515, EHF33_11930.
- 4-Chlorocatechol <=> 5-Chloro-2-hydroxymuconic semialdehyde. 4-Chlorocatechol + Oxygen <=> 5-Chloro-2-hydroxymuconic semialdehyde (R05406, EC 1.13.11.2). Catalysed by catechol 2,3-dioxygenase: EHF33_00550.
- cis-2-Chloro-4-carboxymethylenebut-2-en-1,4-olide <=> 2-Chloromaleylacetate. cis-2-Chloro-4-carboxymethylenebut-2-en-1,4-olide + H2O <=> 2-Chloromaleylacetate (R05511, EC 3.1.1.45). Catalysed by carboxymethylenebutenolidase: EHF33_11760.
- trans-4-Carboxymethylenebut-2-en-4-olide <=> 2-Maleylacetate. trans-4-Carboxymethylenebut-2-en-4-olide + H2O <=> 2-Maleylacetate (R06838, EC 3.1.1.45). Catalysed by carboxymethylenebutenolidase: EHF33_11760.
- 2,5-Dichloro-carboxymethylenebut-2-en-4-olide <=> 2,5-Dichloro-4-oxohex-2-enedioate. 2,5-Dichloro-carboxymethylenebut-2-en-4-olide + H2O <=> 2,5-Dichloro-4-oxohex-2-enedioate (R06835, EC 3.1.1.45). Catalysed by carboxymethylenebutenolidase: EHF33_11760.
- 2-Phenylacetamide <=> Phenylacetic acid. 2-Phenylacetamide + H2O <=> Phenylacetic acid + Ammonia (R02540, EC 3.5.1.4). Catalysed by amidase: EHF33_05330, EHF33_08405.
- Phenylacetonitrile <=> Phenylacetic acid. Phenylacetonitrile + 2 H2O <=> Phenylacetic acid + Ammonia (R07855, EC 3.5.5.1). Catalysed by nitrilase: EHF33_01315.
- Benzonitrile <=> Benzoate. Benzonitrile + 2 H2O <=> Benzoate + Ammonia (R05591, EC 3.5.5.1). Catalysed by nitrilase: EHF33_01315.
- Benzamide <=> Benzoate. Benzamide + H2O <=> Benzoate + Ammonia (R05590, EC 3.5.1.4). Catalysed by amidase: EHF33_05330, EHF33_08405.
- 5-Fluoromuconolactone <=> 2-Maleylacetate. 5-Fluoromuconolactone + H2O <=> 2-Maleylacetate + Hydrofluoric acid (R08120, EC 3.1.1.45). Catalysed by carboxymethylenebutenolidase: EHF33_11760.
- 4-Fluoromuconolactone <=> 2-Maleylacetate. 4-Fluoromuconolactone + H2O <=> 2-Maleylacetate + Hydrofluoric acid (R08121, EC 3.1.1.45). Catalysed by carboxymethylenebutenolidase: EHF33_11760.
- 2,3,5-Trichlorodienelactone <=> 2,3,5-Trichloromaleylacetate. 2,3,5-Trichlorodienelactone + H2O <=> 2,3,5-Trichloromaleylacetate (R09136, EC 3.1.1.45). Catalysed by carboxymethylenebutenolidase: EHF33_11760.
- 3-Chloro-2-methyldienelactone <=> 3-Chloro-2-methylmaleylacetate. 3-Chloro-2-methyldienelactone + H2O <=> 3-Chloro-2-methylmaleylacetate (R09220, EC 3.1.1.45). Catalysed by carboxymethylenebutenolidase: EHF33_11760.
- 2-Chloro-5-methyl-cis-dienelactone <=> 2-Chloro-5-methylmaleylacetate. 2-Chloro-5-methyl-cis-dienelactone + H2O <=> 2-Chloro-5-methylmaleylacetate (R09222, EC 3.1.1.45). Catalysed by carboxymethylenebutenolidase: EHF33_11760.
- 1D-chiro-Inositol <=> 1-Keto-D-chiro-inositol. 1D-chiro-Inositol + NAD+ <=> 1-Keto-D-chiro-inositol + NADH + H+ (R09951, EC 1.1.1.369). Catalysed by myo-inositol 2-dehydrogenase / D-chiro-inositol 1-dehydrogenase: iolG.
- 3,24-Dioxocholest-4-en-26-oyl-CoA <=> 3-Oxochol-4-en-24-oyl-CoA. 3,24-Dioxocholest-4-en-26-oyl-CoA + CoA <=> 3-Oxochol-4-en-24-oyl-CoA + Propanoyl-CoA (R13467, EC 2.3.1.16). Catalysed by acetyl-CoA acyltransferase: EHF33_09515, EHF33_11930.
- 3,22-Dioxochol-4-en-24-oyl-CoA <=> 3-Oxopregnene-20-carboxyl-CoA. 3,22-Dioxochol-4-en-24-oyl-CoA + CoA <=> 3-Oxopregnene-20-carboxyl-CoA + Acetyl-CoA (R13471, EC 2.3.1.16). Catalysed by acetyl-CoA acyltransferase: EHF33_09515, EHF33_11930.
- 3-[(3aS,4S,5R,7aS)-5-Hydroxy-7a-methyl-1-oxooctahydro-1H-inden-4-yl]-3-oxopropanoyl-CoA <=> (3aS,4S,5R,7aS)-5-Hydroxy-7a-methyl-1-oxooctahydro-1H-indene-4-carboxyl-CoA + Acetyl-CoA. 3-[(3aS,4S,5R,7aS)-5-Hydroxy-7a-methyl-1-oxooctahydro-1H-inden-4-yl]-3-oxopropanoyl-CoA + CoA <=> (3aS,4S,5R,7aS)-5-Hydroxy-7a-methyl-1-oxooctahydro-1H-indene-4-carboxyl-CoA + Acetyl-CoA (R13479, EC 2.3.1.16). Catalysed by acetyl-CoA acyltransferase: EHF33_09515, EHF33_11930.
- 9-Carboxy-6-methyl-3,7-dioxononanoyl-CoA <=> 7-Carboxy-4-methyl-5-oxoheptanoyl-CoA. 9-Carboxy-6-methyl-3,7-dioxononanoyl-CoA + CoA <=> 7-Carboxy-4-methyl-5-oxoheptanoyl-CoA + Acetyl-CoA (R13483, EC 2.3.1.16). Catalysed by acetyl-CoA acyltransferase: EHF33_09515, EHF33_11930.

## Other genes on the map
- EHF33_15040: hypothetical protein [K03532]

Name of this pathway: Microbial metabolism in diverse environments - Deinococcus psychrotolerans
KEGG pathway dph01120

## Modules complete in this genome
- Pentose phosphate pathway (Pentose phosphate cycle) (M00004)
- Pentose phosphate pathway, oxidative phase, glucose-6P => ribulose-5P (M00006)
- Pentose phosphate pathway, non-oxidative phase, fructose-6P => ribose-5P (M00007)
- Assimilatory sulfate reduction, sulfate => H2S (M00176)
- Phosphate acetyltransferase-acetate kinase pathway, acetyl-CoA => acetate (M00579)
- CAM (Crassulacean acid metabolism), dark (M00168)
